One subsystem of blankName (saracardoso/Metabolic_Models), a genome-scale metabolic model of Homo sapiens: 455 reactions and 65 genes (part 2 of 3).

158. Fatty Acid Beta Oxidation (C12->Ohc12), Mitochondrial
   FAD + H2O + lauroyl-CoA -> (S)-3-hydroxydodecanoyl-CoA + FADH2  (mitochondria)
   Genes: ACADM and ECHS1
   Evidence: PMID 1730577

159. Transport of (S)-3-Hydroxydodecanoyl Coenzyme A from Mitochondria into the Cytosol
   (S)-3-hydroxydodecanoyl-CoA [mitochondria] <-> (S)-3-hydroxydodecanoyl-CoA [cytosol]
   Genes: DBI
   Evidence: PMID 20511713, 11859412, 16908521, 8001684
   MetaNetX MNXR100585

160. Fatty Acid Beta Oxidation (C14->C14Oh), Mitochondrial
   FAD + H2O + myristoyl-CoA -> (S)-3-hydroxytetradecanoyl-CoA + FADH2  (mitochondria)
   Genes: ACADVL and HADHA
   Evidence: PMID 11427448

161. Transport of (S)-3-Hydroxytetradecanoyl Coenzyme A from Mitochondria into the Cytosol
   (S)-3-hydroxytetradecanoyl-CoA [mitochondria] <-> (S)-3-hydroxytetradecanoyl-CoA [cytosol]
   Genes: DBI
   Evidence: PMID 20511713, 11859412, 16908521, 8001684
   MetaNetX MNXR100743

162. Fatty Acid Beta Oxidation (C16->C16Oh), Mitochondrial
   FAD + H2O + palmitoyl-CoA -> FADH2 + 3-Hydroxyhexadecanoyl Coenzyme A  (mitochondria)
   Genes: ACADVL and HADHA
   Evidence: PMID 9510849, 10657369

163. Transport of 3-Hydroxyhexadecanoylcoa from Mitochondria into the Cytosol
   3-Hydroxyhexadecanoyl Coenzyme A [mitochondria] <-> 3-Hydroxyhexadecanoyl Coenzyme A [cytosol]
   Genes: DBI
   Evidence: PMID 20511713, 11859412, 16908521, 8001684
   MetaNetX MNXR100586

164. Fatty Acid Beta Oxidation (C18->C18Oh), Mitochondrial
   FAD + H2O + stearoyl-CoA -> FADH2 + (S)-3-Hydroxyoctadecanoyl Coenzyme A  (mitochondria)
   Genes: ACADVL and HADHA
   Evidence: PMID 11751554

165. Transport of (S)-3-Hydroxyoctadecanoyl Coenzyme A from Mitochondria into the Cytosol
   (S)-3-Hydroxyoctadecanoyl Coenzyme A [mitochondria] <-> (S)-3-Hydroxyoctadecanoyl Coenzyme A [cytosol]
   Genes: DBI
   Evidence: PMID 20511713, 11859412, 16908521, 8001684

166. Beta Oxidation of Fatty Acid, EC 4.2.1.74
   CoA + dihomo-gamma-linolenoyl-CoA + FAD + H2O + NAD+ -> acetyl-CoA + FADH2 + gamma-linolenoyl-CoA + H+ + NADH  (mitochondria)
   Genes: ACADM or ACADS
   MetaNetX MNXR99339

167. Beta Oxidation of Fatty Acid, EC 4.2.1.74
   5 CoA + gamma-linolenoyl-CoA + 5 H2O + 5 NAD+ + 2 O2 -> 5 acetyl-CoA + 5 H+ + 2 H2O2 + 5 NADH + octanoyl-CoA  (mitochondria)
   Genes: ACADM or ACADS
   MetaNetX MNXR99326

168. Fatty Acid Beta Oxidation (C18:3->C16:3), Mitochondrial
   CoA + FAD + gamma-linolenoyl-CoA + H2O + NAD+ -> acetyl-CoA + FADH2 + H+ + NADH + 4,7,10-Hexadecatrienoyl Coenzyme A  (mitochondria)
   Genes: ACADVL and HADHA and HADHB
   Evidence: PMID 20195903, 20490924, 17143551

169. Fatty Acid Beta Oxidation (C16:3->C16:4), Mitochondrial
   FAD + 4,7,10-Hexadecatrienoyl Coenzyme A -> FADH2 + 2,4,7,10-Hexadecatetraenoyl Coenzyme A  (mitochondria)
   Genes: ACADVL
   Evidence: PMID 17374501

170. Fatty Acid Beta Oxidation (C16:4->C16:3), Mitochondrial
   H+ + NADPH + 2,4,7,10-Hexadecatetraenoyl Coenzyme A -> NADP+ + 3,7,10-Hexadecatrienoyl Coenzyme A  (mitochondria)
   Genes: DECR1
   Evidence: PMID 7818482

171. Isomerization (C16:3), Mitochondrial
   3,7,10-Hexadecatrienoyl Coenzyme A -> 2,7,10-Hexadecatrienoyl Coenzyme A  (mitochondria)
   Genes: ECI1
   Evidence: PMID 15351645

172. Fatty Acid Beta Oxidation (C16:3->C14:2), Mitochondrial
   CoA + H2O + NAD+ + 2,7,10-Hexadecatrienoyl Coenzyme A -> acetyl-CoA + H+ + NADH + 5,8-Tetradecadienoyl Coenzyme A  (mitochondria)
   Genes: HADHA and HADHB
   Evidence: PMID 20195903, 20490924, 17143551

173. Fatty Acid Beta Oxidation (C14:2->C12:2), Mitochondrial
   CoA + FAD + H2O + NAD+ + 5,8-Tetradecadienoyl Coenzyme A -> acetyl-CoA + FADH2 + H+ + NADH + 3,6-Dodecadienoyl Coenzyme A  (mitochondria)
   Genes: ACADVL and HADHA and HADHB
   Evidence: PMID 20195903, 20490924, 17143551

174. Isomerization (C12:2), Mitochondrial
   3,6-Dodecadienoyl Coenzyme A -> 2,6-Dodecadienoyl Coenzyme A  (mitochondria)
   Genes: ECI1
   Evidence: PMID 15351645

175. Fatty Acid Beta Oxidation (C12:2->C10:1), Mitochondrial
   CoA + H2O + NAD+ + 2,6-Dodecadienoyl Coenzyme A -> 4-cis-decenoyl-CoA + acetyl-CoA + H+ + NADH  (mitochondria)
   Genes: ECHS1 and HADH and ACAA2
   Evidence: PMID 20195903, 20490924, 17143551

176. Acyl Coenzyme A Oxidase, EC 1.3.3.6
   4-cis-decenoyl-CoA + O2 -> 2-trans-4-cis-decadienoyl-CoA + H2O2  (mitochondria)
   Genes: ACOX1
   Evidence: PMID 11356164, 7775433

177. Reduction (C10:2->C10:1), Mitochondrial
   2-trans-4-cis-decadienoyl-CoA + H+ + NADPH -> NADP+ + trans-3-decenoyl-CoA  (mitochondria)
   Genes: DECR1
   Evidence: PMID 7818482

178. Beta Oxidation Fatty Acid, EC 4.2.1.74
   (8Z,11Z,14Z,17Z)-eicosatetraenoyl-CoA + CoA + FAD + H2O + NAD+ -> (6Z,9Z,12Z,15Z)-octadecatetraenoyl-CoA + acetyl-CoA + FADH2 + H+ + NADH  (mitochondria)
   Genes: ACADM or ACADS
   MetaNetX MNXR99341

179. Beta Oxidation of Fatty Acid, EC 4.2.1.74
   (6Z,9Z,12Z,15Z)-octadecatetraenoyl-CoA + 5 CoA + FAD + 5 H2O + 5 NAD+ -> 5 acetyl-CoA + FADH2 + 5 H+ + 5 NADH + octanoyl-CoA  (mitochondria)
   Genes: ACADM or ACADS
   MetaNetX MNXR99330

180. Fatty Acid Beta Oxidation (C18:4->C16:4), Mitochondrial
   (6Z,9Z,12Z,15Z)-octadecatetraenoyl-CoA + CoA + FAD + H2O + NAD+ -> acetyl-CoA + FADH2 + H+ + NADH + 4,7,10,13-Hexadecatetraenoyl Coenzyme A  (mitochondria)
   Genes: ACADVL and HADHA and HADHB
   Evidence: PMID 20195903, 20490924, 17143551

181. Fatty Acid Beta Oxidation (C16:4->C16:5), Mitochondrial
   FAD + 4,7,10,13-Hexadecatetraenoyl Coenzyme A -> FADH2 + 2,4,7,10,13-Hexadecapentaenoyl Coenzyme A  (mitochondria)
   Genes: ACADVL
   Evidence: PMID 17374501

182. Fatty Acid Beta Oxidation (C16:5->C16:4), Mitochondrial
   H+ + NADPH + 2,4,7,10,13-Hexadecapentaenoyl Coenzyme A -> NADP+ + 3,7,10,13-Hexadecatetraenoyl Coenzyme A  (mitochondria)
   Genes: DECR1
   Evidence: PMID 7818482

183. Isomerization (C16:4), Mitochondrial
   3,7,10,13-Hexadecatetraenoyl Coenzyme A -> 2,7,10,13-Hexadecatetraenoyl Coenzyme A  (mitochondria)
   Genes: ECI1
   Evidence: PMID 15351645

184. Fatty Acid Beta Oxidation (C16:4->C14:3), Mitochondrial
   CoA + H2O + NAD+ + 2,7,10,13-Hexadecatetraenoyl Coenzyme A -> acetyl-CoA + H+ + NADH + 5,8,11-Tetradecatrienoyl Coenzyme A  (mitochondria)
   Genes: HADHA and HADHB
   Evidence: PMID 20195903, 20490924, 17143551

185. Beta Oxidation of Long Chain Fatty Acid, EC 4.2.1.74
   (7Z,10Z,13Z,16Z)-docosatetraenoyl-CoA + CoA + FAD + H2O + NAD+ -> acetyl-CoA + arachidonyl-CoA + FADH2 + H+ + NADH  (mitochondria)
   Genes: ACADM or ACADS
   MetaNetX MNXR99349

186. Beta Oxidation of Long Chain Fatty Acid, EC 1.3.99.3
   arachidonyl-CoA + 9 CoA + 5 FAD + 9 H2O + 9 NAD+ -> 10 acetyl-CoA + 5 FADH2 + 9 H+ + 9 NADH  (mitochondria)
   Genes: ACADM or ACADS
   Evidence: PMID 2565344, 3035565
   MetaNetX MNXR99340

187. Beta Oxidation of Long Chain Fatty Acid, EC 4.2.1.74
   (4Z,7Z,10Z,13Z,16Z)-docosapentaenoyl-CoA + CoA + H2O + NAD+ + O2 -> (5Z,8Z,11Z,14Z,17Z)-eicosapentaenoyl-CoA + acetyl-CoA + H+ + H2O2 + NADH  (mitochondria)
   Genes: ACADM or ACADS
   MetaNetX MNXR99352

188. Beta Oxidation of Fatty Acid, EC 4.2.1.74
   (5Z,8Z,11Z,14Z,17Z)-eicosapentaenoyl-CoA + CoA + H2O + NAD+ -> (6Z,9Z,12Z,15Z)-octadecatetraenoyl-CoA + acetyl-CoA + H+ + NADH  (mitochondria)
   Genes: ACADM or ACADS
   MetaNetX MNXR99344

189. Beta Oxidation of Long Chain Fatty Acid, EC 4.2.1.74
   (4Z,7Z,10Z,13Z,16Z,19Z)-docosahexaenoyl-CoA + CoA + H2O + NAD+ -> (5Z,8Z,11Z,14Z,17Z)-eicosapentaenoyl-CoA + acetyl-CoA + H+ + NADH  (mitochondria)
   Genes: ACADM or ACADS
   Evidence: PMID 2565344, 3035565
   MetaNetX MNXR99356

190. Beta Oxidation of Long Chain Fatty Acid, EC 4.2.1.74
   (15Z)-tetracosenoyl-CoA + 3 CoA + 3 H2O + 3 NAD+ + 3 O2 -> 3 acetyl-CoA + 3 H+ + 3 H2O2 + 3 NADH + oleoyl-CoA  (peroxisome)
   Genes: (ACAA1 and HSD17B4 and ACOX1) or (ACAA1 and EHHADH and ACOX1)
   MetaNetX MNXR99361

191. Acetyl Coenzyme A C-Acyltransferase, EC 2.3.1.16
   3-oxo-all-cis-6,9,12,15,18-tetracosapentaenoyl-CoA + CoA + 2 H+ <-> acetyl-CoA + (7Z,10Z,13Z,16Z)-docosatetraenoyl-CoA  (peroxisome)
   Genes: ACAA1
   Evidence: PMID 11734209

192. Beta Oxidation of Long Chain Fatty Acid, EC 4.2.1.74
   CoA + H2O + NAD+ + O2 + (7Z,10Z,13Z,16Z)-docosatetraenoyl-CoA -> acetyl-CoA + arachidonyl-CoA + H+ + H2O2 + NADH  (peroxisome)
   Genes: (ACAA1 and HSD17B4 and ACOX1) or (ACAA1 and EHHADH and ACOX1)
   MetaNetX MNXR99350

193. Palmitoyl Coenzyme A:L-Carnitine O-Palmitoyltransferase, EC 2.3.1.21
   arachidonyl-CoA + L-carnitine -> CoA + arachidonyl-carnitine  (peroxisome)
   Genes: CPT1A and CPT2
   Evidence: PMID 1735445, 1988962, 2355017, 6361812, 7892212
   MetaNetX MNXR96400

194. Beta Oxidation of Long Chain Fatty Acid, EC 4.2.1.74
   (9Z,12Z,15Z,18Z)-tetracosatetraenoyl-CoA + CoA + H2O + NAD+ + O2 -> acetyl-CoA + H+ + H2O2 + NADH + (7Z,10Z,13Z,16Z)-docosatetraenoyl-CoA  (peroxisome)
   Genes: (ACAA1 and HSD17B4 and ACOX1) or (ACAA1 and EHHADH and ACOX1)
   MetaNetX MNXR99363

195. Beta Oxidation of Long Chain Fatty Acid, EC 4.2.1.74
   (9Z,12Z,15Z,18Z,21Z)-tetracosapentaenoyl-CoA + CoA + H2O + NAD+ + O2 -> acetyl-CoA + H+ + H2O2 + NADH + (7Z,10Z,13Z,16Z,19Z)-docosapentaenoyl-CoA  (peroxisome)
   Genes: (ACAA1 and HSD17B4 and ACOX1) or (ACAA1 and EHHADH and ACOX1)
   MetaNetX MNXR99364

196. Beta Oxidation of Long Chain Fatty Acid, EC 4.2.1.74
   (6Z,9Z,12Z,15Z,18Z)-tetracosapentaenoyl-CoA + CoA + H2O + NAD+ + O2 -> (4Z,7Z,10Z,13Z,16Z)-docosapentaenoyl-CoA + acetyl-CoA + H+ + H2O2 + NADH  (peroxisome)
   Genes: (ACAA1 and HSD17B4 and ACOX1) or (ACAA1 and EHHADH and ACOX1)
   MetaNetX MNXR99365

197. Beta Oxidation of Long Chain Fatty Acid, EC 4.2.1.74
   (4Z,7Z,10Z,13Z,16Z)-docosapentaenoyl-CoA + CoA + H2O + NAD+ + O2 -> acetyl-CoA + H+ + H2O2 + NADH + (5Z,8Z,11Z,14Z,17Z)-eicosapentaenoyl-CoA  (peroxisome)
   Genes: (ACAA1 and HSD17B4 and ACOX1) or (ACAA1 and EHHADH and ACOX1)
   MetaNetX MNXR99352

198. Beta Oxidation of Long Chain Fatty Acid, EC 4.2.1.74
   CoA + H2O + NAD+ + (5Z,8Z,11Z,14Z,17Z)-eicosapentaenoyl-CoA -> acetyl-CoA + H+ + NADH + (6Z,9Z,12Z,15Z)-octadecatetraenoyl-CoA  (peroxisome)
   Genes: (ACAA1 and EHHADH and ACOX1) or (ACAA1 and HSD17B4 and ACOX1)
   MetaNetX MNXR99344

199. Beta Oxidation of Long Chain Fatty Acid, EC 4.2.1.74
   5 CoA + 5 H2O + 5 NAD+ + O2 + (6Z,9Z,12Z,15Z)-octadecatetraenoyl-CoA -> 5 acetyl-CoA + 5 H+ + H2O2 + 5 NADH + octanoyl-CoA  (peroxisome)
   Genes: (ACAA1 and HSD17B4 and ACOX1) or (ACAA1 and EHHADH and ACOX1)
   MetaNetX MNXR99331

200. Fatty Acid Beta Oxidation (C8->C6), Peroxisomal
   CoA + H2O + NAD+ + O2 + octanoyl-CoA -> acetyl-CoA + H+ + H2O2 + hexanoyl-CoA + NADH  (peroxisome)
   Genes: ACAA1 and EHHADH and HSD17B4 and ACOX1
   Evidence: PMID 11411544

201. Fatty Acid Beta Oxidation (C6->C4), Peroxisomal
   CoA + H2O + hexanoyl-CoA + NAD+ + O2 -> acetyl-CoA + butyryl-CoA + H+ + H2O2 + NADH  (peroxisome)
   Genes: ACAA1 and EHHADH and HSD17B4 and ACOX1
   Evidence: PMID 11356164

202. Acylcoa Hydrolase, Peroxisome
   H2O + hexanoyl-CoA -> CoA + H+ + Hexanoate (N-C6:0)  (peroxisome) Closed in the default model.

203. Fatty Acid Beta Oxidation (C18:4->C16:4), Peroxisomal
   CoA + H2O + NAD+ + O2 + (6Z,9Z,12Z,15Z)-octadecatetraenoyl-CoA -> acetyl-CoA + H+ + H2O2 + NADH + 4,7,10,13-Hexadecatetraenoyl Coenzyme A  (peroxisome)
   Genes: ACAA1 and EHHADH and HSD17B4 and ACOX1
   Evidence: PMID 20558530

204. Fatty Acid Beta Oxidation (C16:4->C16:5), Peroxisomal
   O2 + 4,7,10,13-Hexadecatetraenoyl Coenzyme A -> H2O2 + 2,4,7,10,13-Hexadecapentaenoyl Coenzyme A  (peroxisome)
   Genes: ACOX1
   Evidence: PMID 18536048, 17458872

205. Fatty Acid Beta Oxidation (C16:5->C16:4), Peroxisomal
   H+ + NADPH + 2,4,7,10,13-Hexadecapentaenoyl Coenzyme A -> NADP+ + 3,7,10,13-Hexadecatetraenoyl Coenzyme A  (peroxisome)
   Genes: DECR2
   Evidence: PMID 11514237

206. Isomerization (C16:4), Peroxisomal
   3,7,10,13-Hexadecatetraenoyl Coenzyme A -> 2,7,10,13-Hexadecatetraenoyl Coenzyme A  (peroxisome)
   Genes: EHHADH or ECI2
   Evidence: PMID 1495956, 2303409, 10419495, 3582650

207. Fatty Acid Beta Oxidation (C16:4->C14:3), Peroxisomal
   CoA + H2O + NAD+ + 2,7,10,13-Hexadecatetraenoyl Coenzyme A -> acetyl-CoA + H+ + NADH + 5,8,11-Tetradecatrienoyl Coenzyme A  (peroxisome)
   Genes: ACAA1 and EHHADH and HSD17B4
   Evidence: PMID 7876265, 20558530

208. Fatty Acid Beta Oxidation (C14:3->C12:3), Peroxisomal
   CoA + H2O + NAD+ + O2 + 5,8,11-Tetradecatrienoyl Coenzyme A -> acetyl-CoA + H+ + H2O2 + NADH + 3,6,9-Dodecatrienoyl Coenzyme A  (peroxisome)
   Genes: ACAA1 and EHHADH and HSD17B4 and ACOX1
   Evidence: PMID 20558530

209. Isomerization (C12:3), Peroxisomal
   3,6,9-Dodecatrienoyl Coenzyme A -> 2,6,9-Dodecatrienoyl Coenzyme A  (peroxisome)
   Genes: EHHADH or ECI2
   Evidence: PMID 1495956, 2303409, 10419495, 3582650

210. Fatty Acid Beta Oxidation (C12:3->C10:2), Peroxisomal
   CoA + H2O + NAD+ + 2,6,9-Dodecatrienoyl Coenzyme A -> acetyl-CoA + H+ + NADH + 4,7-Decadienoyl Coenzyme A  (peroxisome)
   Genes: ACAA1 and EHHADH and HSD17B4
   Evidence: PMID 20558530, 20064629

211. Fatty Acid Beta Oxidation (C10:2->C10:3), Peroxisomal
   O2 + 4,7-Decadienoyl Coenzyme A -> H2O2 + 2,4,7-Decatrienoyl Coenzyme A  (peroxisome)
   Genes: ACOX1
   Evidence: PMID 18536048, 17458872

212. Fatty Acid Beta Oxidation (C10:3->C10:2), Peroxisomal
   H+ + NADPH + 2,4,7-Decatrienoyl Coenzyme A -> NADP+ + 3,7-Decadienoyl Coenzyme A  (peroxisome)
   Genes: DECR2
   Evidence: PMID 11514237

213. Isomerization (C10:2), Peroxisomal
   3,7-Decadienoyl Coenzyme A -> 2,7-Decadienoyl Coenzyme A  (peroxisome)
   Genes: EHHADH or ECI2
   Evidence: PMID 1495956, 2303409, 10419495, 3582650

214. Fatty Acid Beta Oxidation (C10:2->C8:1), Peroxisomal
   CoA + H2O + NAD+ + 2,7-Decadienoyl Coenzyme A -> acetyl-CoA + H+ + NADH + 5-Octenoyl Coenzyme A  (peroxisome)
   Genes: ACAA1 and EHHADH and HSD17B4
   Evidence: PMID 20558530

215. Fatty Acid Beta Oxidation (C8:1->C6:1), Peroxisomal
   CoA + H2O + NAD+ + O2 + 5-Octenoyl Coenzyme A -> acetyl-CoA + H+ + H2O2 + NADH + 3-Hexenoyl Coenzyme A  (peroxisome)
   Genes: ACAA1 and EHHADH and HSD17B4 and ACOX1
   Evidence: PMID 20558530

216. Isomerization (C6:1), Peroxisomal
   3-Hexenoyl Coenzyme A -> (2E)-hexenoyl-CoA  (peroxisome)
   Genes: EHHADH or ECI2
   Evidence: PMID 1495956, 2303409, 10419495, 3582650

217. Fatty Acid Beta Oxidation (C6:1->C4:0), Peroxisomal
   (2E)-hexenoyl-CoA + CoA + H2O + NAD+ -> acetyl-CoA + butyryl-CoA + H+ + NADH  (peroxisome)
   Genes: ACAA1 and EHHADH and HSD17B4
   Evidence: PMID 20064629

218. Fatty Acid Beta Oxidation (C22:5->C22:6), Peroxisomal
   (4Z,7Z,10Z,13Z,16Z)-docosapentaenoyl-CoA + O2 -> H2O2 + 2,4,7,10,13,16-Docosahexenoyl Coenzyme A  (peroxisome)
   Genes: ACOX1
   Evidence: PMID 18536048, 17458872

219. Fatty Acid Beta Oxidation (C22:6->C22:5), Peroxisomal
   H+ + NADPH + 2,4,7,10,13,16-Docosahexenoyl Coenzyme A -> NADP+ + 3,7,10,13,16-Docosapentenoyl Coenzyme A  (peroxisome)
   Genes: DECR2
   Evidence: PMID 11514237

220. Isomerization (C22:5), Peroxisomal
   3,7,10,13,16-Docosapentenoyl Coenzyme A -> 2,7,10,13,16-Docosapentenoyl Coenzyme A  (peroxisome)
   Genes: EHHADH or ECI2
   Evidence: PMID 1495956, 2303409, 10419495, 3582650

221. Fatty Acid Beta Oxidation (C22:5->C20:4), Peroxisomal
   CoA + H2O + NAD+ + 2,7,10,13,16-Docosapentenoyl Coenzyme A -> acetyl-CoA + H+ + NADH + 5,8,11,14-Eicosatetraenoyl Coenzyme A  (peroxisome)
   Genes: ACAA1 and EHHADH and HSD17B4
   Evidence: PMID 20064629

222. Fatty Acid Beta Oxidation (C20:4->C20:5), Peroxisomal
   O2 + 5,8,11,14-Eicosatetraenoyl Coenzyme A -> H2O2 + 2,5,8,11,14-Eicosapentaenoyl Coenzyme A  (peroxisome)
   Genes: ACOX1
   Evidence: PMID 18536048, 17458872

223. Fatty Acid Beta Oxidation (C20:5->C18:4), Peroxisomal
   CoA + H2O + NAD+ + 2,5,8,11,14-Eicosapentaenoyl Coenzyme A -> acetyl-CoA + H+ + NADH + 3,6,9,12-Octadecatetraenoyl Coenzyme A  (peroxisome)
   Genes: ACAA1 and EHHADH and HSD17B4
   Evidence: PMID 20064629

224. Isomerization (C18:4), Peroxisomal
   3,6,9,12-Octadecatetraenoyl Coenzyme A -> 2,6,9,12-Octadecatetraenoyl Coenzyme A  (peroxisome)
   Genes: EHHADH or ECI2
   Evidence: PMID 1495956, 2303409, 10419495, 3582650

225. Fatty Acid Beta Oxidation (C18:4->C16:3), Peroxisomal
   CoA + H2O + NAD+ + 2,6,9,12-Octadecatetraenoyl Coenzyme A -> acetyl-CoA + H+ + NADH + 4,7,10-Hexadecatrienoyl Coenzyme A  (peroxisome)
   Genes: ACAA1 and EHHADH and HSD17B4
   Evidence: PMID 20064629

226. Fatty Acid Beta Oxidation (C16:3->C16:4), Peroxisomal
   O2 + 4,7,10-Hexadecatrienoyl Coenzyme A -> H2O2 + 2,4,7,10-Hexadecatetraenoyl Coenzyme A  (peroxisome)
   Genes: ACOX1
   Evidence: PMID 18536048, 17458872

227. Fatty Acid Beta Oxidation (C16:4->C16:3), Peroxisomal
   H+ + NADPH + 2,4,7,10-Hexadecatetraenoyl Coenzyme A -> NADP+ + 3,7,10-Hexadecatrienoyl Coenzyme A  (peroxisome)
   Genes: DECR2
   Evidence: PMID 11514237

228. Isomerization (C16:3), Peroxisomal
   3,7,10-Hexadecatrienoyl Coenzyme A -> 2,7,10-Hexadecatrienoyl Coenzyme A  (peroxisome)
   Genes: EHHADH or ECI2
   Evidence: PMID 1495956, 2303409, 10419495, 3582650

229. Fatty Acid Beta Oxidation (C16:3->C14:2), Peroxisomal
   CoA + H2O + NAD+ + 2,7,10-Hexadecatrienoyl Coenzyme A -> acetyl-CoA + H+ + NADH + 5,8-Tetradecadienoyl Coenzyme A  (peroxisome)
   Genes: ACAA1 and EHHADH and HSD17B4
   Evidence: PMID 20558530

230. Fatty Acid Beta Oxidation (C14:2->C12:2), Peroxisomal
   CoA + H2O + NAD+ + O2 + 5,8-Tetradecadienoyl Coenzyme A -> acetyl-CoA + H+ + H2O2 + NADH + 3,6-Dodecadienoyl Coenzyme A  (peroxisome)
   Genes: ACAA1 and EHHADH and HSD17B4 and ACOX1
   Evidence: PMID 20558530

231. Isomerization (C12:2), Peroxisomal
   3,6-Dodecadienoyl Coenzyme A -> 2,6-Dodecadienoyl Coenzyme A  (peroxisome)
   Genes: EHHADH or ECI2
   Evidence: PMID 1495956, 2303409, 10419495, 3582650

232. Fatty Acid Beta Oxidation (C12:2->C10:1), Peroxisomal
   CoA + H2O + NAD+ + 2,6-Dodecadienoyl Coenzyme A -> 4-cis-decenoyl-CoA + acetyl-CoA + H+ + NADH  (peroxisome)
   Genes: ACAA1 and EHHADH and HSD17B4
   Evidence: PMID 20558530

233. RE1519X, EC 1.3.99.13
   4-cis-decenoyl-CoA + FAD -> 2-trans-4-cis-decadienoyl-CoA + FADH2  (peroxisome)
   Genes: ACOX3 or ACOX1
   Evidence: PMID 10407780, 11356167, 8973539 Closed in the default model.

234. Fatty Acid Beta Oxidation (C10:2->C10:1), Peroxisomal
   2-trans-4-cis-decadienoyl-CoA + H+ + NADPH -> NADP+ + trans-3-decenoyl-CoA  (peroxisome)
   Genes: DECR2
   Evidence: PMID 11514237

235. Fatty Acid Beta Oxidation (C10:1->C10:2), Peroxisomal
   4-cis-decenoyl-CoA + O2 -> 2-trans-4-cis-decadienoyl-CoA + H2O2  (peroxisome)
   Genes: ACOX1
   Evidence: PMID 18536048, 17458872

236. Beta Oxidation of Long Chain Fatty Acid, EC 4.2.1.74
   (6Z,9Z,12Z,15Z,18Z,21Z)-tetracosahexaenoyl-CoA + CoA + H2O + NAD+ + O2 -> (4Z,7Z,10Z,13Z,16Z,19Z)-docosahexaenoyl-CoA + acetyl-CoA + H+ + H2O2 + NADH  (peroxisome)
   Genes: (ACAA1 and HSD17B4 and ACOX1) or (ACAA1 and EHHADH and ACOX1)
   MetaNetX MNXR99366

237. Beta Oxidation of Long Chain Fatty Acid, EC 4.2.1.74
   (4Z,7Z,10Z,13Z,16Z,19Z)-docosahexaenoyl-CoA + CoA + H2O + NAD+ -> acetyl-CoA + H+ + NADH + (5Z,8Z,11Z,14Z,17Z)-eicosapentaenoyl-CoA  (peroxisome)
   Genes: (ACAA1 and HSD17B4 and ACOX1) or (ACAA1 and EHHADH and ACOX1)
   MetaNetX MNXR99356

238. Beta Oxidation of Long Chain Fatty Acid, EC 4.2.1.74
   CoA + H2O + hexacosanoyl-CoA + NAD+ + O2 -> acetyl-CoA + H+ + H2O2 + NADH + tetracosanoyl-CoA  (peroxisome)
   Genes: (ACAA1 and HSD17B4 and ACOX1) or (ACAA1 and EHHADH and ACOX1)
   MetaNetX MNXR99367

239. Beta Oxidation of Long Chain Fatty Acid, EC 4.2.1.74
   2 CoA + 2 H2O + 2 NAD+ + 2 O2 + tetracosanoyl-CoA -> 2 acetyl-CoA + eicosanoyl-CoA + 2 H+ + 2 H2O2 + 2 NADH  (peroxisome)
   Genes: (ACAA1 and HSD17B4 and ACOX1) or (ACAA1 and EHHADH and ACOX1)
   MetaNetX MNXR99359

240. Beta Oxidation of Long Chain Fatty Acid, EC 4.2.1.74
   CoA + eicosanoyl-CoA + H2O + NAD+ + O2 -> acetyl-CoA + H+ + H2O2 + NADH + stearoyl-CoA  (peroxisome)
   Genes: (ACAA1 and HSD17B4 and ACOX1) or (ACAA1 and EHHADH and ACOX1)
   MetaNetX MNXR99337

241. Beta Oxidation of Long Chain Fatty Acid, EC 2.3.1.16
   CoA + H2O + NAD+ + O2 + stearoyl-CoA -> acetyl-CoA + H+ + H2O2 + NADH + palmitoyl-CoA  (peroxisome)
   Genes: (ACAA1 and HSD17B4 and ACOX1) or (ACAA1 and EHHADH and ACOX1)
   MetaNetX MNXR99314

242. Beta Oxidation of Long Chain Fatty Acid, EC 4.2.1.74
   4 CoA + 4 H2O + 4 NAD+ + 4 O2 + palmitoyl-CoA -> 4 acetyl-CoA + 4 H+ + 4 H2O2 + 4 NADH + octanoyl-CoA  (peroxisome)
   Genes: (ACAA1 and HSD17B4 and ACOX1) or (ACAA1 and EHHADH and ACOX1)
   MetaNetX MNXR99298

243. Palmitoyl Coenzyme A:L-Carnitine O-Palmitoyltransferase, EC 2.3.1.21
   L-carnitine + palmitoyl-CoA -> CoA + L-palmitoylcarnitine  (peroxisome)
   Genes: CPT1A and CPT2
   Evidence: PMID 1735445, 1988962, 2355017, 6361812, 7892212
   MetaNetX MNXR96384 Closed in the default model.

244. Fatty Acid Beta Oxidation (C16->C14), Peroxisomal
   CoA + H2O + NAD+ + O2 + palmitoyl-CoA -> acetyl-CoA + H+ + H2O2 + myristoyl-CoA + NADH  (peroxisome)
   Genes: ACAA1 and EHHADH and HSD17B4 and ACOX1
   Evidence: PMID 11411544, 7876265
   MetaNetX MNXR99296

245. Fatty Acid Beta Oxidation (C14->C12), Peroxisomal
   CoA + H2O + myristoyl-CoA + NAD+ + O2 -> acetyl-CoA + H+ + H2O2 + lauroyl-CoA + NADH  (peroxisome)
   Genes: ACAA1 and EHHADH and HSD17B4 and ACOX1
   Evidence: PMID 11411544
   MetaNetX MNXR99283

246. Fatty Acid Beta Oxidation (C12->C10), Peroxisomal
   CoA + H2O + lauroyl-CoA + NAD+ + O2 -> acetyl-CoA + decanoyl-CoA + H+ + H2O2 + NADH  (peroxisome)
   Genes: ACAA1 and EHHADH and HSD17B4 and ACOX1
   Evidence: PMID 11411544
   MetaNetX MNXR99274

247. Fatty Acid Beta Oxidation (C10->C8), Peroxisomal
   CoA + decanoyl-CoA + H2O + NAD+ + O2 -> acetyl-CoA + H+ + H2O2 + NADH + octanoyl-CoA  (peroxisome)
   Genes: ACAA1 and EHHADH and HSD17B4 and ACOX1
   Evidence: PMID 11411544
   MetaNetX MNXR99263

248. Fatty Acid Beta Oxidation (C24->C22), Peroxisomal
   CoA + H2O + NAD+ + O2 + tetracosanoyl-CoA -> acetyl-CoA + docosanoyl-CoA + H+ + H2O2 + NADH  (peroxisome)
   Genes: ACAA1 and EHHADH and HSD17B4 and ACOX1
   Evidence: PMID 2117919

249. Fatty Acid Beta Oxidation (C22->C20), Peroxisomal
   CoA + docosanoyl-CoA + H2O + NAD+ + O2 -> acetyl-CoA + eicosanoyl-CoA + H+ + H2O2 + NADH  (peroxisome)
   Genes: ACAA1 and EHHADH and HSD17B4 and ACOX1
   Evidence: PMID 11124748

250. Heptadecanoate Transport into the Mitochondria, EC 1.1.1.88
   heptadecanoylcarnitine [cytosol] <-> heptadecanoylcarnitine [mitochondria]
   Genes: SLC25A20
   Evidence: PMID 14598172
   MetaNetX MNXR100687

251. Lecithin-Cholesterol Acyltransferase, EC 2.3.1.43
   cholesterol + PC-LD pool -> cholesterol-ester pool + 2-lysolecithin pool  (extracellular)
   Genes: LCAT
   Evidence: PMID 11435418, 11966470
   MetaNetX MNXR101020 Closed in the default model.

252. Transport into the Mitochondria (Carnitine), EC 4.4.1.5
   (6Z,9Z)-octadecadienoylcarnitine [cytosol] <-> (6Z,9Z)-octadecadienoylcarnitine [mitochondria]
   Genes: SLC25A20
   MetaNetX MNXR101102

253. Transport into the Mitochondria (Carnitine)
   linoleic-carnitine [cytosol] <-> linoleic-carnitine [mitochondria]
   Genes: SLC25A20
   MetaNetX MNXR101106

254. Transport into the Mitochondria (Carnitine)
   gamma-linolenoylcarnitine [cytosol] <-> gamma-linolenoylcarnitine [mitochondria]
   Genes: SLC25A20
   MetaNetX MNXR101113

255. Transport into the Cytosol from Peroxisome (Carnitine)
   O-propanoylcarnitine [peroxisome] -> O-propanoylcarnitine [cytosol]
   Evidence: PMID 7654220
   MetaNetX MNXR102418 Closed in the default model.

256. Transport into the Mitochondria from Cytosol (Carnitine)
   O-propanoylcarnitine [cytosol] <-> O-propanoylcarnitine [mitochondria]
   Genes: SLC25A20
   Evidence: PMID 7654220
   MetaNetX MNXR102418

257. Pentadecanoate Transport into the Mitochondria, EC 4.2.1.17
   pentadecanoylcarnitine [cytosol] <-> pentadecanoylcarnitine [mitochondria]
   Genes: SLC25A20
   Evidence: PMID 14598172
   MetaNetX MNXR103324

258. Transport into the Mitochondria (Carnitine), EC 2.4.99.7
   (6Z,9Z,12Z,15Z)-octadecatetraenoylcarnitine [cytosol] <-> (6Z,9Z,12Z,15Z)-octadecatetraenoylcarnitine [mitochondria]
   Genes: SLC25A20
   MetaNetX MNXR104603

259. Transport into the Mitochondria (Carnitine)
   (9Z,12Z,15Z,18Z,21Z)-tetracosapentaenoylcarnitine [cytosol] <-> (9Z,12Z,15Z,18Z,21Z)-tetracosapentaenoylcarnitine [mitochondria]
   Genes: SLC25A20
   MetaNetX MNXR104786

260. Transport into the Mitochondria (Carnitine), EC 3.6.1.15
   (6Z,9Z,12Z,15Z,18Z)-tetracosapentaenoylcarnitine [cytosol] <-> (6Z,9Z,12Z,15Z,18Z)-tetracosapentaenoylcarnitine [mitochondria]
   Genes: SLC25A20
   MetaNetX MNXR104790

261. Transport into the Mitochondria (Carnitine)
   (9Z,12Z,15Z,18Z)-tetracosatetraenoylcarnitine [cytosol] <-> (9Z,12Z,15Z,18Z)-tetracosatetraenoylcarnitine [mitochondria]
   Genes: SLC25A20
   MetaNetX MNXR104794

262. Transport into the Mitochondria (Carnitine), EC 1.11.1.7
   (5Z,8Z,11Z,14Z,17Z)-eicosapentaenoylcarnitine [cytosol] <-> (5Z,8Z,11Z,14Z,17Z)-eicosapentaenoylcarnitine [mitochondria]
   Genes: SLC25A20
   MetaNetX MNXR104904

263. Transport into the Mitochondria (Carnitine), EC 2.7.1.28
   tetradecenoylcarnitine(5) [cytosol] <-> tetradecenoylcarnitine(5) [mitochondria]
   Genes: SLC25A20
   MetaNetX MNXR104751

264. Palmitoyl Coenzyme A:L-Carnitine O-Palmitoyltransferase, EC 2.3.1.21
   L-carnitine + linoleoyl-CoA -> CoA + linoleic-carnitine  (peroxisome)
   Genes: CPT1A and CPT2
   Evidence: PMID 1735445, 1988962, 2355017, 6361812, 7892212
   MetaNetX MNXR101105 Closed in the default model.

265. Long-Chain-Fatty-Acid---Coa Ligase, EC 6.2.1.3
   ATP + CoA + palmitolate -> AMP + PPi + (2E)-hexadecenoyl-CoA  (endoplasmic reticulum)
   Genes: ACSL4 or ACSL3 or ACSBG2 or SLC27A2 or ACSL1 or ACSL6 or ACSL5
   Evidence: PMID 8584017
   MetaNetX MNXR105452 Closed in the default model.

266. Long-Chain-Fatty-Acid---Coa Ligase, EC 6.2.1.3
   ATP + CoA + palmitolate -> AMP + PPi + (2E)-hexadecenoyl-CoA  (cytosol)
   Genes: ACSL4 or ACSL3 or ACSBG2 or SLC27A2 or ACSL1 or ACSL6 or ACSL5
   Evidence: PMID 8584017
   MetaNetX MNXR105452 Closed in the default model.

267. Long-Chain-Fatty-Acid---Coa Ligase, EC 6.2.1.3
   ATP + CoA + 8 H+ + stearidonic acid -> AMP + PPi + stearoyl-CoA  (endoplasmic reticulum)
   Genes: ACSL4 or ACSL3 or ACSBG2 or SLC27A2 or ACSL1 or ACSL6 or ACSL5
   Evidence: PMID 8584017

268. Long-Chain-Fatty-Acid---Coa Ligase, EC 6.2.1.3
   ATP + CoA + linolenate -> AMP + gamma-linolenoyl-CoA + PPi  (endoplasmic reticulum)
   Genes: ACSL4 or ACSL3 or ACSBG2 or SLC27A2 or ACSL1 or ACSL6 or ACSL5
   Evidence: PMID 8584017
   MetaNetX MNXR105453 Closed in the default model.

269. Long-Chain-Acyl Coenzyme A Dehydrogenase, EC 2.3.1.86
   3-oxooleoyl-CoA + CoA -> acetyl-CoA + palmitoleoyl-CoA  (mitochondria)
   Genes: (HADHB and ACAA2) or (ACAA1 and HADHB)

270. RE1516X, EC 1.3.99.13
   FAD + linoleoyl-CoA -> FADH2 + trans,cis,cis-2,9,12-octadecatrienoyl-CoA  (peroxisome)
   Genes: ACOX3 or ACOX1
   Evidence: PMID 10407780, 11356167, 8973539 Closed in the default model.

271. RE1517X, EC 1.3.99.13
   cis,cis-palmito-7,10-dienoyl-CoA + FAD <-> FADH2 + trans,cis,cis-2,7,10-hexadecatrienoyl-CoA  (peroxisome)
   Genes: ACOX3 or ACOX1
   Evidence: PMID 10407780, 11356167, 8973539

272. RE1518X, EC 1.3.99.13
   cis,cis-myristo-5,8-dienoyl-CoA + FAD -> FADH2 + trans-2-cis,cis-5,8-tetradecatrienoyl-CoA  (peroxisome)
   Genes: ACOX3 or ACOX1
   Evidence: PMID 10407780, 11356167, 8973539 Closed in the default model.

273. Long-Chain-Fatty-Acid- Coenzyme A Ligase, EC 6.2.1.3
   ATP + CoA + palmitolate -> AMP + palmitoleoyl-CoA + PPi  (mitochondria)
   Genes: ACSL4 or ACSL3 or ACSL1 or ACSL6 or ACSL5
   Evidence: PMID 10479480, 9784915 Closed in the default model.

274. RE2913X, EC 1.3.99.3
   FAD + palmitoleoyl-CoA -> FADH2 + trans,cis-hexadeca-2,9-dienoyl-CoA  (peroxisome)
   Genes: ACOX3 or ACOX1
   Evidence: PMID 1047780, 11135616, 8973539 Closed in the default model.

275. RE2914X, EC 1.3.99.3
   (7Z)-tetradecenoyl-CoA + FAD -> FADH2 + trans,cis-myristo-2,7-dienoyl-CoA  (peroxisome)
   Genes: ACOX3 or ACOX1
   Evidence: PMID 1047780, 11135616, 8973539 Closed in the default model.

276. Acyl Coenzyme A Oxidase, EC 1.3.3.6
   cis,cis-myristo-5,8-dienoyl-CoA + O2 -> H2O2 + trans-2-cis,cis-5,8-tetradecatrienoyl-CoA  (mitochondria)
   Genes: ACOX1
   Evidence: PMID 10407780, 7775433

277. Dodecenoyl Coenzyme A Isomerase, EC 5.3.3.8
   trans-2-cis,cis-5,8-tetradecatrienoyl-CoA <-> (3E,5Z,8Z)-Tetradecatrienoyl Coenzyme A  (mitochondria)
   Genes: EHHADH or ECI1 or ECI2
   Evidence: PMID 10407780, 7775433

278. RE3000M, EC 2.3.1.16
   (3E,5Z,8Z)-Tetradecatrienoyl Coenzyme A <-> Trans-2-Cis,Cis-4,8-Tetradecatrienoyl Coenzyme A  (mitochondria)
   Genes: ECH1
   Evidence: PMID 10407780, 7775433

279. 2,4-Dienoyl Coenzyme A Reductase (NADPH), EC 1.3.1.34
   H+ + NADPH + Trans-2-Cis,Cis-4,8-Tetradecatrienoyl Coenzyme A <-> NADP+ + Trans-3-Cis-8-Tetradecadienoyl Coenzyme A  (mitochondria)
   Genes: DECR1
   Evidence: PMID 10407780, 7775433

280. Dodecenoyl Coenzyme A Isomerase, EC 5.3.3.8
   Trans-2-Cis-8-Tetradecadienoyl Coenzyme A <-> Trans-3-Cis-8-Tetradecadienoyl Coenzyme A  (mitochondria)
   Genes: EHHADH or ECI1 or ECI2
   Evidence: PMID 10407780, 7775433

281. Enoyl Coenzyme A Hydratase, EC 4.2.1.17
   H2O + Trans-2-Cis-8-Tetradecadienoyl Coenzyme A <-> (3S)-3-Hydroxy-Cis-8-Tetradecenoyl Coenzyme A  (mitochondria)
   Genes: HADHA or EHHADH or ECHS1 or HADHB
   Evidence: PMID 10407780, 7775433

282. 3-Hydroxyacyl Coenzyme A Dehydrogenase, EC 1.1.1.35
   NAD+ + (3S)-3-Hydroxy-Cis-8-Tetradecenoyl Coenzyme A <-> H+ + NADH + 3-Oxo-Cis-8-Tetradecenoyl Coenzyme A  (mitochondria)
   Genes: HSD17B10 or EHHADH or HSD17B4 or HADH
   Evidence: PMID 10407780, 7775433

283. Phytanate- Coenzyme A Ligase, EC 6.2.1.24
   ATP + CoA + phytanic acid <-> AMP + PPi + 3(S)-Phytanoyl Coenzyme A  (peroxisome)
   Genes: SLC27A2
   Evidence: PMID 11356164

284. Phytanoyl Coenzyme A Dioxygenase, EC 1.14.11.18
   AKG + O2 + 3(S)-Phytanoyl Coenzyme A -> CO2 + succinate + 3(S)-2-Hydroxyphytanoyl Coenzyme A  (peroxisome)
   Genes: PHYH
   Evidence: PMID 8954107

285. RE3072X, EC 1.2.1.3
   3(S)-2-Hydroxyphytanoyl Coenzyme A <-> 2(S)-pristanal + formyl-CoA  (peroxisome)
   Genes: HACL1
   Evidence: PMID 10468558

286. Long-Chain-Aldehyde Dehydrogenase, EC 1.2.1.48
   2(S)-pristanal + H2O + NAD+ -> 2 H+ + NADH + pristanic acid  (peroxisome)
   Evidence: PMID 11356164, 9662422
   MetaNetX MNXR95747 Closed in the default model.

287. Long-Chain-Fatty-Acid- Coenzyme A Ligase, EC 6.2.1.3
   ATP + CoA + pristanic acid <-> (2S)-pristanoyl-CoA + AMP + PPi  (peroxisome)
   Genes: ACSL4 or ACSL3 or SLC27A2 or ACSL1 or ACSL6 or ACSL5
   Evidence: PMID 11060359, 11356164

288. Fatty Acid Activation (C15), Peroxisomal
   ATP + CoA + pristanic acid -> AMP + PPi + Pristanoyl Coenzyme A  (peroxisome)
   Genes: SLC27A2
   Evidence: PMID 11591435, 10198260
   MetaNetX MNXR99180

289. Peroxisomal Lumped Long Chain Fatty Acid Oxidation, EC 3.1.4.17
   3 CoA + 3 H2O + 3 NAD+ + 2 O2 + Pristanoyl Coenzyme A -> acetyl-CoA + 5 H+ + 2 H2O2 + 3 NADH + 2 propanoyl-CoA + 4,8-Dimethylnonanoyl Coenzyme A  (peroxisome)
   Genes: ACAA1 and ACOX3 and EHHADH and HSD17B4
   Evidence: PMID 11591435, 12814641, 15599942, 1679347, 7487879, 8188243
   MetaNetX MNXR102497

290. Carnitine Dimethyl Nonanoyl Transferase, Revsible, Peroxisomal, EC 2.3.1.7
   L-carnitine + 4,8-Dimethylnonanoyl Coenzyme A <-> CoA + 4,8-dimethylnonanoylcarnitine  (peroxisome)
   Genes: CROT or CRAT
   Evidence: PMID 15464416, 7829107
   MetaNetX MNXR96377

291. Peroxisomal Acyl Coenzyme A Thioesterase
   H2O + Pristanoyl Coenzyme A -> CoA + H+ + pristanic acid  (peroxisome)
   Genes: ACOT2
   Evidence: PMID 10944470
   MetaNetX MNXR103327 Closed in the default model.

292. Fatty Acid Beta Oxidation (C15Br->C13Br), Peroxisomal
   CoA + H2O + NAD+ + O2 + Pristanoyl Coenzyme A -> 4,8,12-trimethyltridecanoyl-CoA + H+ + H2O2 + NADH + propanoyl-CoA  (peroxisome)
   Genes: ACAA1 and ACOX3 and EHHADH and HSD17B4
   Evidence: PMID 11591435

293. Fatty Acid Beta Oxidation (C13Br->C11Br), Peroxisomal
   4,8,12-trimethyltridecanoyl-CoA + CoA + H2O + NAD+ + O2 -> acetyl-CoA + H+ + H2O2 + NADH + 2,6,10-Trimethyl Undecanoyl Coenzyme A  (peroxisome)
   Genes: ACAA1 and ACOX3 and EHHADH and HSD17B4
   Evidence: PMID 11591435

294. Fatty Acid Beta Oxidation (C11Br->C9Br), Peroxisomal
   CoA + H2O + NAD+ + O2 + 2,6,10-Trimethyl Undecanoyl Coenzyme A -> H+ + H2O2 + NADH + propanoyl-CoA + 4,8-Dimethylnonanoyl Coenzyme A  (peroxisome)
   Genes: ACAA1 and ACOX3 and EHHADH and HSD17B4
   Evidence: PMID 11591435

295. RE3110R, EC 3.3.2.9
   (6Z,9Z,12Z,15Z)-octadecatetraenoyl-CoA + H+ + malonyl-CoA -> CO2 + CoA + 3-keto-eicosa-8,11,14,17-all-cis-tetraenoyl-CoA  (endoplasmic reticulum)
   Genes: ELOVL5 or ELOVL1 or ELOVL6 or ELOVL2
   Evidence: PMID 10970790

296. RE3112R, EC 3.1.3.59
   H+ + NADPH + 3-keto-eicosa-8,11,14,17-all-cis-tetraenoyl-CoA <-> NADP+ + 3(S)-hydroxy-all-cis-8,11,14,17-eicosatetraenoyl-CoA  (endoplasmic reticulum)
   Genes: ELOVL1
   Evidence: PMID 10970790

297. RE3113R
   3(S)-hydroxy-all-cis-8,11,14,17-eicosatetraenoyl-CoA <-> H2O + eicosa-(2E,8Z,11Z,14Z,17Z)-pentaenoyl-CoA  (endoplasmic reticulum)
   Genes: ELOVL1
   Evidence: PMID 10970790

298. RE3106R
   H+ + NADPH + eicosa-(2E,8Z,11Z,14Z,17Z)-pentaenoyl-CoA <-> (8Z,11Z,14Z,17Z)-eicosatetraenoyl-CoA + NADP+  (endoplasmic reticulum)
   Genes: ELOVL1
   Evidence: PMID 10970790

299. RE3170R
   (8Z,11Z,14Z,17Z)-eicosatetraenoyl-CoA + H+ + malonyl-CoA -> CO2 + CoA + 3-oxo-docosa-10,13,16,19-all-cis-tetraenoyl-CoA  (endoplasmic reticulum)
   Genes: ELOVL5 or ELOVL1 or ELOVL6 or ELOVL2
   Evidence: PMID 10970790

300. RE3171R, EC 6.2.1.3
   H+ + NADPH + 3-oxo-docosa-10,13,16,19-all-cis-tetraenoyl-CoA <-> NADP+ + 3(S)-hydroxy-docosa-10,13,16,19-all-cis-tetraenoyl-CoA  (endoplasmic reticulum)
   Genes: ELOVL1
   Evidence: PMID 10970790

301. RE3172R
   3(S)-hydroxy-docosa-10,13,16,19-all-cis-tetraenoyl-CoA <-> H2O + trans,cis,cis,cis,cis-2,10,13,16,19-docosapentaenoyl-CoA  (endoplasmic reticulum)
   Genes: ELOVL1
   Evidence: PMID 10970790

302. RE3169R, EC 1.1.1.35
   H+ + NADPH + trans,cis,cis,cis,cis-2,10,13,16,19-docosapentaenoyl-CoA <-> 10,13,16,19-docosatetraenoyl-CoA + NADP+  (endoplasmic reticulum)
   Genes: ELOVL1
   Evidence: PMID 10970790

Subsystem: Fatty acid oxidation